Citrate cycle (TCA cycle) in Corynebacterium callunae DSM 20147
Subsystem of KBase model GCF_000344785.1, a genome-scale metabolic model of Corynebacterium callunae DSM 20147. It holds 9 reactions and 7 genes.
The model file names no subsystems; reactions are grouped by the subsystem or pathway that their identifiers have in BiGG, VMH, KEGG or MetaCyc, so a group may be only a fragment of its pathway.

1. (S)-malate:NAD+ oxidoreductase, EC 1.1.1.299, 1.1.1.37
   NAD + L-Malate <-> NADH + Oxaloacetate + H+  (cytosol)
   Genes: H924_RS10120
   KEGG R00342

2. acetyl-CoA:oxaloacetate C-acetyltransferase (thioester-hydrolysing), EC 2.3.3.1, 2.3.3.16, 2.3.3.3
   H2O + Acetyl-CoA + Oxaloacetate -> CoA + H+ + Citrate  (cytosol)
   Genes: H924_RS04045
   KEGG R00351

3. Succinate:CoA ligase (ADP-forming), EC 6.2.1.5
   ATP + CoA + Succinate <-> ADP + Phosphate + Succinyl-CoA  (cytosol)
   Genes: H924_RS10885 and H924_RS10880
   KEGG R00405

4. succinyl-CoA:enzyme N6-(dihydrolipoyl)lysine S-succinyltransferase, EC 2.3.1.61
   Succinyl-CoA + Dihydrolipoamide <-> CoA + S-Succinyldihydrolipoamide  (cytosol)
   Genes: H924_RS05350
   KEGG R02570

5. 3-Carboxy-1-hydroxypropyl-ThPP:lipoamde, EC 1.2.4.2
   Lipoamide + 3-Carboxy-1-hydroxypropyl-ThPP <-> TPP + S-Succinyldihydrolipoamide  (cytosol)
   Genes: H924_RS05350
   KEGG R03316

6. 2-Oxoglutarate:Thiamin diphosphate 2-oxidoreductase(decarboxylating, EC 1.2.4.2
   2-Oxoglutarate + TPP + H+ -> CO2 + 3-Carboxy-1-hydroxypropyl-ThPP  (cytosol)
   Genes: H924_RS05350
   KEGG R00621

7. (S)-malate hydro-lyase (fumarate-forming), EC 4.2.1.2
   L-Malate <-> H2O + Fumarate  (cytosol)
   Genes: H924_RS04780
   KEGG R01082

8. Isocitrate:NADP+ oxidoreductase (decarboxylating), EC 1.1.1.42
   NADP + Isocitrate <-> NADPH + H+ + Oxalosuccinate  (cytosol)
   Genes: H924_RS03110
   KEGG R01899

9. oxalosuccinate carboxy-lyase (2-oxoglutarate-forming), EC 1.1.1.42, 4.1.1.-
   H+ + Oxalosuccinate -> CO2 + 2-Oxoglutarate  (cytosol)
   Genes: H924_RS03110
   KEGG R00268